# Peptidoglycan biosynthesis - Escherichia coli O127:H6 E2348/69 (EPEC)
KEGG pathway ecg00550
Organism: Escherichia coli O127:H6 E2348/69 (EPEC) (Prokaryotes > Bacteria > Enterobacteria > Escherichia)
Genes are placed on KEGG's reference pathway by orthology. The organism may not use every step.
Class: Metabolism > Glycan biosynthesis and metabolism

[Reactions]
* UDP-N-acetyl-alpha-D-glucosamine => UDP-N-acetyl-3-(1-carboxyvinyl)-D-glucosamine. Phosphoenolpyruvate + UDP-N-acetyl-alpha-D-glucosamine <=> UDP-N-acetyl-3-(1-carboxyvinyl)-D-glucosamine + Orthophosphate (R00660, EC 2.5.1.7). Catalysed by UDP-N-acetylglucosamine 1-carboxyvinyltransferase: murA (E2348C_3468).
* UDP-N-acetyl-3-(1-carboxyvinyl)-D-glucosamine => UDP-N-acetylmuramate. UDP-N-acetylmuramate + NAD+ <=> UDP-N-acetyl-3-(1-carboxyvinyl)-D-glucosamine + NADH + H+ (R03191, EC 1.3.1.98). Catalysed by UDP-N-acetylmuramate dehydrogenase: murB (E2348C_4284).
* UDP-N-acetylmuramate => UDP-N-acetylmuramoyl-L-alanine. ATP + UDP-N-acetylmuramate + L-Alanine <=> ADP + Orthophosphate + UDP-N-acetylmuramoyl-L-alanine (R03193, EC 6.3.2.8). Catalysed by UDP-N-acetylmuramate--alanine ligase: murC (E2348C_0096).
* UDP-N-acetylmuramoyl-L-alanine => UDP-N-acetylmuramoyl-L-alanyl-D-glutamate. ATP + UDP-N-acetylmuramoyl-L-alanine + D-Glutamate <=> ADP + Orthophosphate + UDP-N-acetylmuramoyl-L-alanyl-D-glutamate (R02783, EC 6.3.2.9). Catalysed by UDP-N-acetylmuramoylalanine--D-glutamate ligase: murD (E2348C_0093).
* UDP-N-acetylmuramoyl-L-alanyl-gamma-D-glutamyl-L-lysine + D-Alanyl-D-alanine => UDPMurNAc(oyl-L-Ala-D-gamma-Glu-L-Lys-D-Ala-D-Ala). ATP + UDP-N-acetylmuramoyl-L-alanyl-gamma-D-glutamyl-L-lysine + D-Alanyl-D-alanine <=> ADP + Orthophosphate + UDPMurNAc(oyl-L-Ala-D-gamma-Glu-L-Lys-D-Ala-D-Ala) (R04573, EC 6.3.2.10). Catalysed by UDP-N-acetylmuramoyl-tripeptide--D-alanyl-D-alanine ligase: murF (E2348C_0091).
* UDPMurNAc(oyl-L-Ala-D-gamma-Glu-L-Lys-D-Ala-D-Ala) + di-trans,poly-cis-Undecaprenyl phosphate => MurAc(oyl-L-Ala-D-gamma-Glu-L-Lys-D-Ala-D-Ala)-diphospho-undecaprenol. UDPMurNAc(oyl-L-Ala-D-gamma-Glu-L-Lys-D-Ala-D-Ala) + di-trans,poly-cis-Undecaprenyl phosphate <=> UMP + MurAc(oyl-L-Ala-D-gamma-Glu-L-Lys-D-Ala-D-Ala)-diphospho-undecaprenol (R05629, EC 2.7.8.13). Catalysed by phospho-N-acetylmuramoyl-pentapeptide-transferase: mraY (E2348C_0092).
* MurAc(oyl-L-Ala-D-gamma-Glu-L-Lys-D-Ala-D-Ala)-diphospho-undecaprenol => Undecaprenyl-diphospho-N-acetylmuramoyl-(N-acetylglucosamine)-L-alanyl-gamma-D-glutamyl-L-lysyl-D-alanyl-D-alanine. MurAc(oyl-L-Ala-D-gamma-Glu-L-Lys-D-Ala-D-Ala)-diphospho-undecaprenol + UDP-N-acetyl-alpha-D-glucosamine <=> Undecaprenyl-diphospho-N-acetylmuramoyl-(N-acetylglucosamine)-L-alanyl-gamma-D-glutamyl-L-lysyl-D-alanyl-D-alanine + UDP (R05662, EC 2.4.1.227). Catalysed by UDP-N-acetylglucosamine--N-acetylmuramyl-(pentapeptide) pyrophosphoryl-undecaprenol N-acetylglucosamine transferase: murG (E2348C_0095).
* UDP-N-acetylmuramoyl-L-alanyl-D-glutamate => UDP-N-acetylmuramoyl-L-alanyl-gamma-D-glutamyl-meso-2,6-diaminopimelate. ATP + UDP-N-acetylmuramoyl-L-alanyl-D-glutamate + meso-2,6-Diaminoheptanedioate <=> ADP + Orthophosphate + UDP-N-acetylmuramoyl-L-alanyl-gamma-D-glutamyl-meso-2,6-diaminopimelate (R02788, EC 6.3.2.13). Catalysed by UDP-N-acetylmuramoyl-L-alanyl-D-glutamate--2,6-diaminopimelate ligase: murE (E2348C_0090).
* UDP-N-acetylmuramoyl-L-alanyl-gamma-D-glutamyl-meso-2,6-diaminopimelate + D-Alanyl-D-alanine => UDP-N-acetylmuramoyl-L-alanyl-D-glutamyl-6-carboxy-L-lysyl-D-alanyl-D-alanine. ATP + UDP-N-acetylmuramoyl-L-alanyl-gamma-D-glutamyl-meso-2,6-diaminopimelate + D-Alanyl-D-alanine <=> ADP + Orthophosphate + UDP-N-acetylmuramoyl-L-alanyl-D-glutamyl-6-carboxy-L-lysyl-D-alanyl-D-alanine (R04617, EC 6.3.2.10). Catalysed by UDP-N-acetylmuramoyl-tripeptide--D-alanyl-D-alanine ligase: murF.
* UDP-N-acetylmuramoyl-L-alanyl-D-glutamyl-6-carboxy-L-lysyl-D-alanyl-D-alanine + di-trans,poly-cis-Undecaprenyl phosphate => Undecaprenyl-diphospho-N-acetylmuramoyl-L-alanyl-D-glutamyl-meso-2,6-diaminopimeloyl-D-alanyl-D-alanine. UDP-N-acetylmuramoyl-L-alanyl-D-glutamyl-6-carboxy-L-lysyl-D-alanyl-D-alanine + di-trans,poly-cis-Undecaprenyl phosphate <=> UMP + Undecaprenyl-diphospho-N-acetylmuramoyl-L-alanyl-D-glutamyl-meso-2,6-diaminopimeloyl-D-alanyl-D-alanine (R05630, EC 2.7.8.13). Catalysed by phospho-N-acetylmuramoyl-pentapeptide-transferase: mraY.
* Undecaprenyl-diphospho-N-acetylmuramoyl-L-alanyl-D-glutamyl-meso-2,6-diaminopimeloyl-D-alanyl-D-alanine => Undecaprenyl-diphospho-N-acetylmuramoyl-(N-acetylglucosamine)-L-alanyl-D-glutamyl-meso-2,6-diaminopimeloyl-D-alanyl-D-alanine. Undecaprenyl-diphospho-N-acetylmuramoyl-L-alanyl-D-glutamyl-meso-2,6-diaminopimeloyl-D-alanyl-D-alanine + UDP-N-acetyl-alpha-D-glucosamine <=> Undecaprenyl-diphospho-N-acetylmuramoyl-(N-acetylglucosamine)-L-alanyl-D-glutamyl-meso-2,6-diaminopimeloyl-D-alanyl-D-alanine + UDP (R05032, EC 2.4.1.227). Catalysed by UDP-N-acetylglucosamine--N-acetylmuramyl-(pentapeptide) pyrophosphoryl-undecaprenol N-acetylglucosamine transferase: murG.
* UDP-N-acetyl-3-(1-carboxyvinyl)-D-glucosamine => UDP-N-acetylmuramate. UDP-N-acetylmuramate + NADP+ <=> UDP-N-acetyl-3-(1-carboxyvinyl)-D-glucosamine + NADPH + H+ (R03192, EC 1.3.1.98). Catalysed by UDP-N-acetylmuramate dehydrogenase: murB.
* D-Alanine <=> D-Alanyl-D-alanine. ATP + 2 D-Alanine <=> ADP + Orthophosphate + D-Alanyl-D-alanine (R01150, EC 6.3.2.4). Catalysed by D-alanine-D-alanine ligase: ddlA (E2348C_0317), ddlB (E2348C_0097).
* trans,trans-Farnesyl diphosphate => di-trans,poly-cis-Undecaprenyl diphosphate. trans,trans-Farnesyl diphosphate + 8 Isopentenyl diphosphate <=> di-trans,poly-cis-Undecaprenyl diphosphate + 8 Diphosphate (R06447, EC 2.5.1.31). Catalysed by undecaprenyl diphosphate synthase: ispU (E2348C_0179).
* di-trans,poly-cis-Undecaprenyl diphosphate => di-trans,poly-cis-Undecaprenyl phosphate. di-trans,poly-cis-Undecaprenyl diphosphate + H2O <=> di-trans,poly-cis-Undecaprenyl phosphate + Orthophosphate (R05627, EC 3.6.1.27). Catalysed by undecaprenyl-diphosphatase: bacA (E2348C_3350); undecaprenyl-diphosphatase: ybjG (E2348C_0792).

[Other genes on the map]
* mtgA (E2348C_3487): biosynthetic peptidoglycan transglycosylase [K03814; EC 2.4.99.28]
* mrcA (E2348C_3640): fused penicillin-binding protein 1a: murein transglycosylase/murein transpeptidase [K05366; EC 2.4.99.28, 3.4.16.4]
* mrcB (E2348C_0152): fused glycosyl transferase and transpeptidase [K05365; EC 2.4.99.28, 3.4.16.4]
* pbpC (E2348C_2802): fused transglycosylase/transpeptidase [K05367; EC 2.4.99.28]
* mrdA (E2348C_0535): transpeptidase involved in peptidoglycan synthesis (penicillin-binding protein 2) [K05515; EC 3.4.16.4]
* ftsI (E2348C_0089): transpeptidase involved in septal peptidoglycan synthesis (penicillin-binding protein 3) [K03587; EC 3.4.16.4]
* dacA (E2348C_0532): D-alanyl-D-alanine carboxypeptidase (penicillin-binding protein 5) [K07258; EC 3.4.16.4]
* dacC (E2348C_0790): D-alanyl-D-alanine carboxypeptidase (penicillin-binding protein 6a) [K07258; EC 3.4.16.4]
* dacD (E2348C_2152): D-alanyl-D-alanine carboxypeptidase (penicillin-binding protein 6b) [K07258; EC 3.4.16.4]
* dacB (E2348C_3461): D-alanyl-D-alanine carboxypeptidase [K07259; EC 3.4.16.4, 3.4.21.-]
